One subsystem of Path2Models BMID000000140587, a genome-scale metabolic model of Staphylococcus haemolyticus (strain JCSC1435): 1 reaction and 2 genes.
The model assigns no subsystems; reactions are grouped by the KEGG pathway of their KEGG reaction, so a group may be only a fragment of its pathway. Arrows are two-way because the pipeline did not curate directions.

- indole + D-glyceraldehyde 3-phosphate ⇌ (1S,2R)-1-C-(indol-3-yl)glycerol 3-phosphate(2-) in the intracellular. (1S,2R)-1-C-(indol-3-yl)glycerol 3-phosphate D-glyceraldehyde-3-phosphate-lyase (EC 4.1.2.8, 4.2.1.20), encoded by SH1536 or MetaCyc_GJX7_1590_MONOMER.

Genes: SH1536, MetaCyc_GJX7_1590_MONOMER

Subsystem: Benzoxazinoid biosynthesis